Pyrimidine metabolism - Lactococcus lactis subsp. cremoris SK11
KEGG pathway llc00240
Organism: Lactococcus lactis subsp. cremoris SK11 (Prokaryotes > Bacteria > Bacilli > Lactococcus)
Genes are placed on KEGG's reference pathway by orthology. The organism may not use every step.
Class: Metabolism > Nucleotide metabolism

De novo pyrimidine biosynthesis, glutamine (+ PRPP) => UMP (module M00051, partly present):
1. L-Glutamine => Carbamoyl phosphate. 2 ATP + L-Glutamine + HCO3- + H2O <=> 2 ADP + Orthophosphate + L-Glutamate + Carbamoyl phosphate (R00575, EC 6.3.5.5). Catalysed by carbamoyl-phosphate synthase large subunit: LACR_1498; carbamoyl-phosphate synthase small subunit: LACR_1709.
2. Carbamoyl phosphate => N-Carbamoyl-L-aspartate. Carbamoyl phosphate + L-Aspartate <=> Orthophosphate + N-Carbamoyl-L-aspartate (R01397, EC 2.1.3.2). Catalysed by aspartate carbamoyltransferase catalytic subunit: LACR_1710.
3. N-Carbamoyl-L-aspartate <=> (S)-Dihydroorotate. (S)-Dihydroorotate + H2O <=> N-Carbamoyl-L-aspartate (R01993, EC 3.5.2.3). Catalysed by dihydroorotase: LACR_1160.
4. (S)-Dihydroorotate <=> Orotate. (S)-Dihydroorotate + Fumarate <=> Orotate + Succinate (R01867, EC 1.3.98.1). Catalysed by dihydroorotate dehydrogenase (fumarate): LACR_1644. Alternatively: (S)-Dihydroorotate + NAD+ <=> Orotate + H+ + NADH (R01869, EC 1.3.1.14). Catalysed by dihydroorotate dehydrogenase electron transfer subunit: LACR_1470; dihydroorotate dehydrogenase (NAD+) catalytic subunit: LACR_1469.
5. Orotate + 5-Phospho-alpha-D-ribose 1-diphosphate <=> Orotidine 5'-phosphate. Orotidine 5'-phosphate + Diphosphate <=> Orotate + 5-Phospho-alpha-D-ribose 1-diphosphate (R01870, EC 2.4.2.10). Catalysed by orotate phosphoribosyltransferase: LACR_1159.
6. Orotidine 5'-phosphate => UMP. Orotidine 5'-phosphate <=> UMP + CO2 (R00965, EC 4.1.1.23). Catalysed by orotidine-5'-phosphate decarboxylase: LACR_1468.

Pyrimidine deoxyribonucleotide biosynthesis, UDP => dTTP (module M00938, partly present):
1. UDP => dUDP. dUDP + Thioredoxin disulfide + H2O <=> Thioredoxin + UDP (R02018, EC 1.17.4.1). Catalysed by ribonucleoside-diphosphate reductase alpha chain: LACR_1061; ribonucleoside-diphosphate reductase beta chain: LACR_1060.
2. dUDP <=> dUTP. Reaction R02331. No gene is listed for this step.
3. dUTP => dUMP. dUTP + H2O <=> dUMP + Diphosphate (R02100, EC 3.6.1.23). Catalysed by dUTP diphosphatase: LACR_0185, LACR_1785, LACR_1122, LACR_2118.
4. dUMP => dTMP. dUMP + 5,10-Methylenetetrahydrofolate <=> Dihydrofolate + dTMP (R02101, EC 2.1.1.45). Catalysed by thymidylate synthase: LACR_1631.
5. dTMP => dTDP. ATP + dTMP <=> ADP + dTDP (R02094, EC 2.7.4.9). Catalysed by dTMP kinase: LACR_0445.
6. dTDP <=> dTTP. Reaction R02093. No gene is listed for this step.

Pyrimidine ribonucleotide biosynthesis, UMP => UDP/UTP,CDP/CTP (module M00052, partly present):
1. UMP <=> UDP. ATP + UMP <=> ADP + UDP (R00158, EC 2.7.4.22). Catalysed by uridylate kinase: LACR_2292.
2. UDP <=> UTP. Reaction R00156. No gene is listed for this step.
3. UTP => CTP. ATP + UTP + Ammonia <=> ADP + Orthophosphate + CTP (R00571, EC 6.3.4.2). Catalysed by CTP synthase: LACR_0497. Alternatively: ATP + UTP + L-Glutamine + H2O <=> ADP + Orthophosphate + CTP + L-Glutamate (R00573, EC 6.3.4.2). Catalysed by CTP synthase: LACR_0497.
4. CTP <=> CDP. Reaction R00570. No gene is listed for this step.

Further reactions:
  Uracil => UMP. UMP + Diphosphate <=> Uracil + 5-Phospho-alpha-D-ribose 1-diphosphate (R00966, EC 2.4.2.9). Catalysed by uracil phosphoribosyltransferase: LACR_2185; pyrimidine operon attenuation protein / uracil phosphoribosyltransferase: LACR_1712.
  UMP => Uridine. UMP + H2O <=> Uridine + Orthophosphate (R00963, EC 3.1.3.5). Catalysed by 5'-nucleotidase: LACR_1194.
  Uridine => UMP. ATP + Uridine <=> ADP + UMP (R00964, EC 2.7.1.48). Catalysed by uridine kinase: LACR_1825.
  Uridine => UMP. UTP + Uridine <=> UDP + UMP (R00967). Catalysed by uridine kinase: LACR_1825.
  Uridine => UMP. GTP + Uridine <=> GDP + UMP (R00968, EC 2.7.1.48). Catalysed by uridine kinase: LACR_1825.
  Uridine => UMP. ITP + Uridine <=> IDP + UMP (R00970). Catalysed by uridine kinase: LACR_1825.
  Uridine <=> Uracil. Uridine + Orthophosphate <=> Uracil + alpha-D-Ribose 1-phosphate (R01876, EC 2.4.2.2, 2.4.2.3). Catalysed by pyrimidine-nucleoside phosphorylase: LACR_1531; uridine phosphorylase: LACR_0900.
  Uridine => UMP. dGTP + Uridine <=> dGDP + UMP (R01880). Catalysed by uridine kinase: LACR_1825.
  Uridine => UMP. dTTP + Uridine <=> dTDP + UMP (R02097). Catalysed by uridine kinase: LACR_1825.
  Uridine => UMP. dCTP + Uridine <=> dCDP + UMP (R02327). Catalysed by uridine kinase: LACR_1825.
  Uridine => UMP. dUTP + Uridine <=> dUDP + UMP (R02332). Catalysed by uridine kinase: LACR_1825.
  dUMP => dUDP. ATP + dUMP <=> ADP + dUDP (R02098, EC 2.7.4.9). Catalysed by dTMP kinase: LACR_0445.
  dUMP => Deoxyuridine. dUMP + H2O <=> Deoxyuridine + Orthophosphate (R02102, EC 3.1.3.5). Catalysed by 5'-nucleotidase: LACR_1194.
  Deoxyuridine => dUMP. ATP + Deoxyuridine <=> ADP + dUMP (R02099, EC 2.7.1.21). Catalysed by thymidine kinase: LACR_0608.
  Deoxyuridine <=> Uracil. Deoxyuridine + Orthophosphate <=> Uracil + 2-Deoxy-D-ribose 1-phosphate (R02484, EC 2.4.2.2, 2.4.2.3). Catalysed by pyrimidine-nucleoside phosphorylase: LACR_1531; uridine phosphorylase: LACR_0900.
  dTMP => Thymidine. dTMP + H2O <=> Thymidine + Orthophosphate (R01569, EC 3.1.3.5). Catalysed by 5'-nucleotidase: LACR_1194.
  Thymidine => dTMP. ATP + Thymidine <=> ADP + dTMP (R01567, EC 2.7.1.21). Catalysed by thymidine kinase: LACR_0608.
  Thymidine <=> Thymine + 2-Deoxy-D-ribose 1-phosphate. Thymidine + Orthophosphate <=> Thymine + 2-Deoxy-D-ribose 1-phosphate (R01570, EC 2.4.2.2). Catalysed by pyrimidine-nucleoside phosphorylase: LACR_1531.
  UTP => dUTP. UTP + Formate <=> dUTP + CO2 + H2O (R11635, EC 1.1.98.6). Catalysed by ribonucleoside-triphosphate reductase (formate): LACR_0277.
  Cytosine <=> Cytidine. Cytidine + Orthophosphate <=> Cytosine + alpha-D-Ribose 1-phosphate (R02296, EC 2.4.2.2). Catalysed by pyrimidine-nucleoside phosphorylase: LACR_1531.
  Cytidine => CMP. ATP + Cytidine <=> ADP + CMP (R00513, EC 2.7.1.48). Catalysed by uridine kinase: LACR_1825.
  CMP => Cytidine. CMP + H2O <=> Cytidine + Orthophosphate (R00511, EC 3.1.3.5). Catalysed by 5'-nucleotidase: LACR_1194.
  Cytidine => CMP. UTP + Cytidine <=> UDP + CMP (R00516). Catalysed by uridine kinase: LACR_1825.
  CMP <=> CDP. ATP + CMP <=> ADP + CDP (R00512, EC 2.7.4.25). Catalysed by CMP/dCMP kinase: LACR_1860.
  CDP => dCDP. dCDP + Thioredoxin disulfide + H2O <=> Thioredoxin + CDP (R02024, EC 1.17.4.1). Catalysed by ribonucleoside-diphosphate reductase alpha chain: LACR_1061; ribonucleoside-diphosphate reductase beta chain: LACR_1060.
  dCMP => dUMP. dCMP + H2O <=> dUMP + Ammonia (R01663, EC 3.5.4.12). Catalysed by dCMP deaminase: LACR_1252.
  dCMP => Deoxycytidine. dCMP + H2O <=> Deoxycytidine + Orthophosphate (R01664, EC 3.1.3.5). Catalysed by 5'-nucleotidase: LACR_1194.
  dCMP <=> dCDP. ATP + dCMP <=> ADP + dCDP (R01665, EC 2.7.4.25). Catalysed by CMP/dCMP kinase: LACR_1860.
  Deoxycytidine => Deoxyuridine. Deoxycytidine + H2O <=> Deoxyuridine + Ammonia (R02485, EC 3.5.4.5). Catalysed by cytidine deaminase: LACR_1528.
  Cytidine => CMP. GTP + Cytidine <=> GDP + CMP (R00517, EC 2.7.1.48). Catalysed by uridine kinase: LACR_1825.
  Cytidine => CMP. dATP + Cytidine <=> dADP + CMP (R01548). Catalysed by uridine kinase: LACR_1825.
  Cytidine => Uridine. Cytidine + H2O <=> Uridine + Ammonia (R01878, EC 3.5.4.5). Catalysed by cytidine deaminase: LACR_1528.
  Cytidine => CMP. dGTP + Cytidine <=> dGDP + CMP (R02091). Catalysed by uridine kinase: LACR_1825.
  Cytidine => CMP. dCTP + Cytidine <=> dCDP + CMP (R02371). Catalysed by uridine kinase: LACR_1825.
  Cytidine => CMP. dUTP + Cytidine <=> dUDP + CMP (R02372). Catalysed by uridine kinase: LACR_1825.
  CTP => dCTP. CTP + Formate <=> dCTP + CO2 + H2O (R11636, EC 1.1.98.6). Catalysed by ribonucleoside-triphosphate reductase (formate): LACR_0277.
  2',3'-Cyclic UMP => 3'-UMP. 2',3'-Cyclic UMP + H2O <=> 3'-UMP (R03538, EC 3.1.4.16). Catalysed by 2',3'-cyclic-nucleotide 2'-phosphodiesterase / 3'-nucleotidase: LACR_0338.
  3'-UMP => Uridine. 3'-UMP + H2O <=> Uridine + Orthophosphate (R01877, EC 3.1.3.6). Catalysed by 2',3'-cyclic-nucleotide 2'-phosphodiesterase / 3'-nucleotidase: LACR_0338.
  2',3'-Cyclic CMP => 3'-CMP. 2',3'-Cyclic CMP + H2O <=> 3'-CMP (R03929, EC 3.1.4.16). Catalysed by 2',3'-cyclic-nucleotide 2'-phosphodiesterase / 3'-nucleotidase: LACR_0338.
  3'-CMP => Cytidine. 3'-CMP + H2O <=> Cytidine + Orthophosphate (R02370, EC 3.1.3.6). Catalysed by 2',3'-cyclic-nucleotide 2'-phosphodiesterase / 3'-nucleotidase: LACR_0338.

Compounds on the reference map, across all species:
UDP; DNA; RNA; CMP; CTP; L-Glutamine; UTP; Urea; beta-Alanine; UMP; Uracil; CDP; 5-Phospho-alpha-D-ribose 1-diphosphate; Carbamoyl phosphate; Thymine; Thymidine; 3-Oxopropanoate; dCMP; Orotate; Uridine; (S)-Dihydroorotate; dTDP; dTMP; dUMP; Cytosine; Malonate; 5,6-Dihydrouracil; N-Carbamoyl-L-aspartate; dCTP; dTTP; dUTP; Cytidine; Deoxyuridine; 2-Deoxy-D-ribose 1-phosphate; dCDP; Barbiturate; Deoxycytidine; 3',5'-Cyclic CMP; 3-Hydroxypropanoate; Orotidine 5'-phosphate; Pseudouridine 5'-phosphate; (R)-3-Amino-2-methylpropanoate; dUDP; 3'-UMP; Carbamate; Pseudouridine; Methylmalonate; 2',3'-Cyclic CMP; 2',3'-Cyclic UMP; 5-Methylcytosine; 3-Ureidopropionate; 5-Hydroxymethyldeoxycytidylate; 5-Methylbarbiturate; 3'-CMP; P1,P4-Bis(5'-uridyl) tetraphosphate; 2'-Deoxy-5-hydroxymethylcytidine-5'-diphosphate; 2'-Deoxy-5-hydroxymethylcytidine-5'-triphosphate; 3-Oxo-3-ureidopropanoate; (Z)-3-Ureidoacrylate peracid; (Z)-3-Peroxyaminoacrylate; Aminoacrylate; Ureidoacrylate; 3-Oxo-3-ureidoisobutyrate; (R)-5,6-Dihydrothymine; (R)-3-Ureidoisobutyrate; 3',5'-Cyclic UMP

Related pathways:
  Pentose phosphate pathway; Arginine biosynthesis; Alanine, aspartate and glutamate metabolism; Valine, leucine and isoleucine degradation
